Organism: Saccharomyces cerevisiae
Category: Metabolic

## Summary
The biosynthesis of cardiolipin (CL) begins in the endoplasmic reticulum. Glycerone phosphate interacts with an NADPH resulting in the release of NADP and glycerol 3-phosphate. Glycerol 3-phosphate reacts with glycerol-3-phosphate O-acyltransferase resulting in the release of 1-acyl-sn-glycerol 3-phosphate (lysophosphatidic acid or LysoPA). The resulting compound reacts with an acyl-CoA via lysophosphatidate acyltransferase, resulting in the release of a phosphatidic acid (PA or 1,2-diacyl-sn-glycerol 3-phosphate). Phosphatidic acid is transported to the mitochondrial outer membrane. Once in, it gets transported into the mitochondrial inner membrane. The phosphatidic acid reacts with cytidine triphosphate through a phosphatidate cytidyltransferase resulting in the release of a CDP-diacylglycerol (CDP-DG). The resulting compound reacts with a glycerol 3-phosphate through a CDP-diacylglycerol-glycerol-3-phosphate 3-phosphatidyltransferase resulting in the release of cytidine monophosphate and phosphatidylglycerophosphate (PGP). PGP reacts with phosphatidylglycerophosphatase GEP4 resulting in the release of phosphatidylglycerol (PG). PG reacts with a CDP-DG through a cardiolipin synthase resulting in the release of CL and cytidine monophosphate. Cardiolipin remodelling begins with the removal of an acyl chain to form 1-monolysocardiolipin (1-MLCL) via the lipase Cld1p. This is followed by the enzyme Taz1p transferring an acyl chain from a phospholipid (e.g. phosphatidylcholine) to reform cardiolipin.

## Reactions
1. Hydrogen Ion + Glycerone phosphate + NADPH => NADP + Glycerol 3-phosphate
2. (2E)-Hexadecenoyl-CoA + Glycerol 3-phosphate => Coenzyme A + 1-palmitoylglycerol 3-phosphate; catalysed by Glycerol-3-phosphate O-acyltransferase (GPT2, SCT1)
3. Palmityl-CoA + 1-palmitoylglycerol 3-phosphate => Coenzyme A + PA(14:0/18:1(9Z)); catalysed by oleoyl-CoA: lysophosphatidate acyltransferase (LOA1, ALE1, TGL4, SLC1, TGL5)
4. Transport: PA(14:0/18:1(9Z)) [Mitochondrial Outer Membrane] => PA(14:0/18:1(9Z)) [Inner Membrane]; transporter: Ups1/Mdm35p heterodimer (UPS1, MDM35)
5. Transport: PA(14:0/18:1(9Z)) [Endoplasmic Reticulum] => PA(14:0/18:1(9Z)) [Mitochondrial Outer Membrane]; transporter: ERMES COMPLEX (MMM1, MDM12, MDM10, MDM34)
6. Cytidine triphosphate + Hydrogen Ion + PA(14:0/18:1(9Z)) => CDP-DG(14:0/18:1(9Z)) + Pyrophosphate; catalysed by Phosphatidate cytidylyltransferase (CDS1, TAM41); EC 2.7.7.41
7. CDP-DG(14:0/18:1(9Z)) + Glycerol 3-phosphate => Cytidine monophosphate + Hydrogen Ion + PGP(14:0/18:1(9Z)); catalysed by CDP-diacylglycerol--glycerol-3-phosphate 3-phosphatidyltransferase (PGS1); EC 2.7.8.5
8. Water + PGP(14:0/18:1(9Z)) => PG(14:0/18:1(9Z)) + Phosphate; catalysed by Phosphatidylglycerophosphatase GEP4, mitochondrial (GEP4); EC 3.1.3.27
9. PG(14:0/18:1(9Z)) + CDP-DG(18:1(9Z)/18:1(9Z)) => Cytidine monophosphate + Hydrogen Ion + CL(14:0/18:1(9Z)/18:1(9Z)/18:1(9Z)); catalysed by Cardiolipin synthase (CMP-forming) (CRD1); EC 2.7.8.41
10. CL(14:0/18:1(9Z)/18:1(9Z)/18:1(9Z)) => CL(14:0/18:1(9Z)/18:1(9Z)/18:1(9Z)) (the change is not specified)
11. CL(14:0/18:1(9Z)/18:1(9Z)/18:1(9Z)) => 1-MLCL(0:0/16:0/16:0/16:0); catalysed by lipase Cldp1 (CENPK1137D_3078)
12. 1-MLCL(0:0/16:0/16:0/16:0) => 2-MLCL(16:0/16:0/16:0/0:0)
13. 2-MLCL(16:0/16:0/16:0/0:0) => 2-MLCL(16:0/16:0/16:0/0:0) (the change is not specified)
14. 2-MLCL(16:0/16:0/16:0/0:0) => CL(14:0/18:1(9Z)/18:1(9Z)/18:1(9Z)); catalysed by transacylase Taz1p (CENPK1137D_1833)

## Proteins
Glycerol-3-phosphate O-acyltransferase 2 (GPT2, P36148); Glycerol-3-phosphate O-acyltransferase 1 (SCT1, P32784); acyl-CoA:lyso-phospholipid acyltransferase (ALE1, Q08548); Probable 1-acyl-sn-glycerol-3-phosphate acyltransferase (SLC1, P33333); Lipase 4 (TGL4, P36165); Lysophosphatidic acid:oleoyl-CoA acyltransferase 1 (LOA1, Q06508); Lipase 5 (TGL5, Q12043); CDP-diacylglycerol--glycerol-3-phosphate 3-phosphatidyltransferase (PGS1, P25578); Phosphatidate cytidylyltransferase, mitochondrial (TAM41, P53230); Phosphatidylglycerophosphatase GEP4, mitochondrial (GEP4, P38812); Protein UPS1, mitochondrial (UPS1, Q05776); Mitochondrial distribution and morphology protein 34 (MDM34, P53083); Phosphatidate cytidylyltransferase (CDS1, P38221); Mitochondrial distribution and morphology protein 35 (MDM35, O60200); Maintenance of mitochondrial morphology protein 1 (MMM1, P41800); Mitochondrial distribution and morphology protein 10 (MDM10, P18409); Mitochondrial distribution and morphology protein 12 (MDM12, Q92328); Cardiolipin synthase (CMP-forming) (CRD1, Q07560); lipase Cldp1 (CENPK1137D_3078, N1P9W4); transacylase Taz1p (CENPK1137D_1833, N1NWI7)

## Metabolites
(2E)-Hexadecenoyl-CoA; 1-MLCL(0:0/16:0/16:0/16:0); 1-palmitoylglycerol 3-phosphate; 2-MLCL(16:0/16:0/16:0/0:0); CDP-DG(14:0/18:1(9Z)); CDP-DG(18:1(9Z)/18:1(9Z)); CL(14:0/18:1(9Z)/18:1(9Z)/18:1(9Z)); Coenzyme A; Cytidine monophosphate; Cytidine triphosphate; Glycerol 3-phosphate; Glycerone phosphate; Hydrogen Ion; NADP; NADPH; PA(14:0/18:1(9Z)); PG(14:0/18:1(9Z)); PGP(14:0/18:1(9Z)); Palmityl-CoA; Phosphate; Pyrophosphate; Water

Pathway: Cardiolipin Biosynthesis CL(14:0/18:1(9Z)/18:1(9Z)/18:1(9Z)) (SMP0008441, PW009299)